One subsystem of AGORA2 Escherichia coli DEC3D, a genome-scale metabolic model of Escherichia coli DEC3D, version 2.01: 21 reactions and 16 genes.

1. adenosylcobinamide amidohydrolase, EC 3.5.1.90
   adenosyl-cobyric acid + 1-Aminopropan-2-ol <-> Adenosyl cobinamide + H2O  (cytosol)
   Genes: WP_001322278.1

2. Adenosyl cobinamide kinase, EC 2.7.1.156
   Adenosyl cobinamide + ATP -> Adenosyl cobinamide phosphate + ADP + H+  (cytosol)
   Genes: BC43_RS12635 or (WP_000951872.1 or BC43_RS24120)

3. Adenosyl cobinamide phosphate guanyltransferase, EC 2.7.1.156
   Adenosyl cobinamide phosphate + GTP + H+ -> Adenosine-GDP-cobinamide + Diphosphate  (cytosol)
   Genes: 868146.3.2736_35.peg

4. Adenosylcobalamin 5-phosphate synthase, EC 3.1.3.73
   Adenosine-GDP-cobinamide + N1-(alpha-D-ribosyl)-5,6-dimethylbenzimidazole -> Adenosylcobalamin + GMP + H+  (cytosol)
   Genes: 868146.3.2735_37.peg

5. cob(I)alamin adenosyltransferase, EC 2.5.1.17
   ATP + Cob(I)alamin + H+ <-> Adenosylcobalamin + triphosphate(5-)  (cytosol)

6. Cobinamide adenyltransferase, EC 2.5.1.17
   ATP + Cobinamide + H+ <-> Adenosyl cobinamide + triphosphate(5-)  (cytosol)
   Genes: BC43_RS15310 or BC43_RS20995

7. Adenosyl cobinamide kinase (GTP), EC 2.7.1.156
   Adenosyl cobinamide + GTP -> Adenosyl cobinamide phosphate + GDP + H+  (cytosol)
   Genes: BC43_RS12635 or (BC43_RS24120 or WP_000951872.1)

8. adenosylcobinamide-phosphate synthase, EC 6.3.1.10
   adenosyl-cobyric acid + 1-Aminopropan-2-ol + ATP -> Adenosyl cobinamide + ADP + H+ + phosphate  (cytosol)
   Genes: 868146.3.1488.peg

9. adenosylcobinamide-phosphate synthase, EC 6.3.1.10
   adenosyl-cobyric acid + D-1-Aminopropan-2-ol O-phosphate + ATP -> Adenosyl cobinamide phosphate + ADP + H+ + phosphate  (cytosol)
   Genes: 868146.3.1488.peg

10. precorrin-4 C11-methyltransferase, EC 2.1.1.133
   S-Adenosyl-L-methionine + cobalt-precorrin 4 -> S-Adenosyl-L-homocysteine + cobalt-precorrin 5 + H+  (cytosol)

11. S adenosyl L methionine precorrin 1 C methyltransferase
   S-Adenosyl-L-methionine + Precorrin 1 <-> S-Adenosyl-L-homocysteine + dihydrosirohydrochlorin  (cytosol)
   Genes: BC43_RS05660

12. S adenosyl L methionine uroporphyrinogen III C methyltransferase
   S-Adenosyl-L-methionine + Uroporphyrinogen III <-> S-Adenosyl-L-homocysteine + H+ + Precorrin 1  (cytosol)
   Genes: BC43_RS05660

13. sirohydrochlorin dehydrogenase (NAD), EC 1.3.1.76, 2.1.1.107
   dihydrosirohydrochlorin + NAD+ -> H+ + NADH + sirohydrochlorin  (cytosol)
   Genes: 868146.3.4281_1.peg or 868146.3.4281_1.peg

14. sirohydrochlorin ferrochelatase, EC 2.1.1.107, 1.3.1.76, 4.99.1.4
   Fe2+ + sirohydrochlorin -> 3 H+ + Siroheme  (cytosol)
   Genes: BC43_RS05660

15. precorrin-5 C1-methyltransferase, EC 2.1.1.-
   S-Adenosyl-L-methionine + cobalt-precorrin 5 + H2O -> Acetaldehyde + S-Adenosyl-L-homocysteine + cobalt-precorrin 6 + H+  (cytosol)

16. Oxygen Independent coproporphyrinogen-III oxidase, EC 1.3.99.22
   2 S-Adenosyl-L-methionine + Coproporphyrinogen III -> 2 CO2 + 2 5-Deoxyadenosine + 2 L-methionine + Protoporphyrinogen IX  (cytosol)
   Genes: BC43_RS03395

17. protoporphyrinogen oxidase (anaerobic), EC 1.3.3.4
   3 Fumarate + Protoporphyrinogen IX -> Protoporphyrin + 3 Succinate  (cytosol)
   Genes: BC43_RS00465

18. cob(II)yrinic acid a,c-diamide reductase, EC 1.16.8.1
   2 Cob(II)yrinate a,c diamide + NADH -> 2 Cob(I)yrinate a,c diamide + H+ + NAD+  (cytosol)

19. cob(I)yrinic acid a,c-diamide adenosyltransferase, EC 2.5.1.17
   ATP + Cob(I)yrinate a,c diamide + H+ -> Adenosyl cobyrinate diamide + triphosphate(5-)  (cytosol)
   Genes: 868146.3.2121_31.peg or 868146.3.764_31.peg

20. L threonine kinase, EC 2.7.1.177
   ATP + L-threonine -> ADP + H+ + L-Threonine O-3-phosphate  (cytosol)

21. alpha-ribazole 5-phosphate phosphatase, EC 3.1.3.-
   N1-(5-Phospho-alpha-D-ribosyl)-5,6-dimethylbenzimidazole + H2O -> phosphate + N1-(alpha-D-ribosyl)-5,6-dimethylbenzimidazole  (cytosol)
   Genes: BC43_RS21385

Subsystem: Vitamin B12 metabolism